Vitamin B12 metabolism in Acinetobacter baumannii AB 2008 15 52
Subsystem of AGORA2 Acinetobacter baumannii AB 2008 15 52, a genome-scale metabolic model of Acinetobacter baumannii AB 2008 15 52, version 2.01. It holds 13 reactions and 8 genes.

1. Cobinamide adenyltransferase (CBIAT), EC 2.5.1.17
   ATP + Cobinamide + H+ <=> Adenosyl cobinamide + triphosphate(5-)  (cytosol)

2. Adenosyl cobinamide kinase (ADOCBIK), EC 2.7.1.156
   Adenosyl cobinamide + ATP => Adenosyl cobinamide phosphate + ADP + H+  (cytosol)
   Genes: B753_RS0118320

3. Adenosyl cobinamide phosphate guanyltransferase (ACBIPGT), EC 2.7.1.156
   Adenosyl cobinamide phosphate + GTP + H+ => Adenosine-GDP-cobinamide + Diphosphate  (cytosol)
   Genes: 1221257.3.3531_35.peg

4. Adenosylcobalamin 5-phosphate synthase (ADOCBLS), EC 3.1.3.73
   Adenosine-GDP-cobinamide + N1-(alpha-D-ribosyl)-5,6-dimethylbenzimidazole => Adenosylcobalamin + GMP + H+  (cytosol)
   Genes: 1221257.3.3536_38.peg

5. Adenosyl cobinamide kinase (GTP) (ADOCBIK2), EC 2.7.1.156
   Adenosyl cobinamide + GTP => Adenosyl cobinamide phosphate + GDP + H+  (cytosol)
   Genes: B753_RS0118320

6. Oxygen Independent coproporphyrinogen-III oxidase (CPPPGO2), EC 1.3.99.22
   2 S-Adenosyl-L-methionine + Coproporphyrinogen III => 2 CO2 + 2 5-Deoxyadenosine + 2 L-methionine + Protoporphyrinogen IX  (cytosol)

7. protoporphyrinogen oxidase (anaerobic) (PPPGO3), EC 1.3.3.4
   3 Fumarate + Protoporphyrinogen IX => Protoporphyrin + 3 Succinate  (cytosol)

8. cob(I)yrinic acid a,c-diamide adenosyltransferase (CYRDAAT), EC 2.5.1.17
   ATP + Cob(I)yrinate a,c diamide + H+ => Adenosyl cobyrinate diamide + triphosphate(5-)  (cytosol)
   Genes: 1221257.3.3063_30.peg

9. alpha-ribazole 5-phosphate phosphatase (RZ5PP), EC 3.1.3.-
   N1-(5-Phospho-alpha-D-ribosyl)-5,6-dimethylbenzimidazole + H2O => phosphate + N1-(alpha-D-ribosyl)-5,6-dimethylbenzimidazole  (cytosol)
   Genes: B753_RS0118330

10. S adenosyl L methionine uroporphyrinogen III C methyltransferase (UPP3MT3)
   S-Adenosyl-L-methionine + Uroporphyrinogen III <=> S-Adenosyl-L-homocysteine + H+ + Precorrin 1  (cytosol)
   Genes: B753_RS0102700

11. S adenosyl L methionine precorrin 1 C methyltransferase (P1CM)
   S-Adenosyl-L-methionine + Precorrin 1 <=> S-Adenosyl-L-homocysteine + dihydrosirohydrochlorin  (cytosol)
   Genes: B753_RS0102700

12. sirohydrochlorin dehydrogenase (NAD) (SHCHD2), EC 1.3.1.76, 2.1.1.107
   dihydrosirohydrochlorin + NAD+ => H+ + NADH + sirohydrochlorin  (cytosol)
   Genes: 1221257.3.506_1_2.peg or 1221257.3.506_1_2.peg or 1221257.3.535_1_2.peg or 1221257.3.535_1_2.peg

13. sirohydrochlorin ferrochelatase (SHCHF), EC 2.1.1.107, 1.3.1.76, 4.99.1.4
   Fe2+ + sirohydrochlorin => 3 H+ + Siroheme  (cytosol)
   Genes: B753_RS0102700

Genes: 1221257.3.3531_35.peg, B753_RS0118320, 1221257.3.3536_38.peg, 1221257.3.3063_30.peg, B753_RS0102700, B753_RS0118330, 1221257.3.506_1_2.peg, 1221257.3.535_1_2.peg